Galactose metabolism in Parageobacillus toebii
Subsystem of Parageobacillus_toebii_MAG_03_testmultiplegenomes (TheMEMOLab/SalmonMicrobialGenomeAtlas_SMGA), a genome-scale metabolic model of Parageobacillus toebii. It holds 12 reactions and 10 genes.
The model file names no subsystems; reactions are grouped by the subsystem or pathway that their identifiers have in BiGG, VMH, KEGG or MetaCyc, so a group may be only a fragment of its pathway.

- UDPglucose <=> UDPgalactose in the cytosol. UDP glucose 4 epimerase (EC 5.1.3.2), encoded by Parageobacillus_toebii_MAG_03__testmultiplegenomes.RAST.CDS.968.
- UDPglucose + Alpha-D-Galactose 1-phosphate <=> D-Glucose 1-phosphate + UDPgalactose in the cytosol. UDP glucose alpha D galactose 1 phosphate uridylyltransferase (EC 2.7.7.12), encoded by Parageobacillus_toebii_MAG_03__testmultiplegenomes.RAST.CDS.969.
- ATP + D-Tagatose 6-phosphate <=> H+ + ADP + D-Tagatose 1,6-biphosphate in the cytosol. ATP D tagatose 6 phosphate 1 phosphotransferase (EC 2.7.1.11, 2.7.1.144, 2.7.1.56), encoded by Parageobacillus_toebii_MAG_03__testmultiplegenomes.RAST.CDS.1495.
- H2O + Stachyose => D-Galactose + Raffinose in the cytosol. R03634 (EC 3.2.1.22), encoded by Parageobacillus_toebii_MAG_03__testmultiplegenomes.RAST.CDS.1117 or Parageobacillus_toebii_MAG_03__testmultiplegenomes.RAST.CDS.965.
- ATP + D-Galactose => H+ + ADP + Alpha-D-Galactose 1-phosphate in the cytosol. ATP D galactose 1 phosphotransferase (EC 2.7.1.6), encoded by Parageobacillus_toebii_MAG_03__testmultiplegenomes.RAST.CDS.967.
- UTP + Alpha-D-Galactose 1-phosphate => Diphosphate + UDPgalactose in the cytosol. UTP alpha D galactose 1 phosphate uridylyltransferase (EC 2.7.7.10), encoded by Parageobacillus_toebii_MAG_03__testmultiplegenomes.RAST.CDS.969.
- H2O + Melibiose <=> D-Glucose + D-Galactose in the cytosol. melibiose galactohydrolase (EC 3.2.1.22), encoded by Parageobacillus_toebii_MAG_03__testmultiplegenomes.RAST.CDS.965 or Parageobacillus_toebii_MAG_03__testmultiplegenomes.RAST.CDS.1117.
- H2O + Raffinose => Sucrose + D-Galactose in the cytosol. Raffinose galactohydrolase (EC 3.2.1.22), encoded by Parageobacillus_toebii_MAG_03__testmultiplegenomes.RAST.CDS.1117 or Parageobacillus_toebii_MAG_03__testmultiplegenomes.RAST.CDS.965.
- H2O + Sucrose => D-Glucose + D-Fructose in the cytosol. sucrose glucohydrolase (EC 3.2.1.10, 3.2.1.20, 3.2.1.48), encoded by Parageobacillus_toebii_MAG_03__testmultiplegenomes.RAST.CDS.2343.
- H2O + N Acetyl D galactosamine 6 phosphate C8H16NO9P <=> Acetate + D Galactosamine 6 phosphate C6H14NO8P in the cytosol. N acetyl D galactosamine 6 phosphate amidohydrolase (EC 3.5.1.25), encoded by Parageobacillus_toebii_MAG_03__testmultiplegenomes.RAST.CDS.1381.
- H2O + Mannotriose (beta-1,4) => D-Galactose + Melibiose in the cytosol. R05549 (EC 3.2.1.22), encoded by Parageobacillus_toebii_MAG_03__testmultiplegenomes.RAST.CDS.965 or Parageobacillus_toebii_MAG_03__testmultiplegenomes.RAST.CDS.1117.
- Galactitol + nprsphis <=> Galactitol 1-phosphate + phis in the cytosol. Protein Npai phosphohistidine sugar Npai phosphotransferase (EC 2.7.1.69), encoded by Parageobacillus_toebii_MAG_03__testmultiplegenomes.RAST.CDS.814 or Parageobacillus_toebii_MAG_03__testmultiplegenomes.RAST.CDS.813.